Inositol phosphate metabolism in an organism or community that the file does not name
Subsystem of allOutput (diCenzo-GC/S_meliloti_pSymA_swapping), a genome-scale metabolic model of an organism or community that the file does not name. It holds 6 reactions and 9 genes.
The model file names no subsystems; reactions are grouped by the subsystem or pathway that their identifiers have in BiGG, VMH, KEGG or MetaCyc, so a group may be only a fragment of its pathway.

1. 5-Dehydro-2-deoxy-D-glyconate-6-phosphate (rxn01176_c0), EC 4.1.2.29
   DKHP <-> Glycerone-phosphate + 3-Oxopropanoate  (cytosol)
   Genes: unknown gene

2. myo-Inositol 1-phosphate phosphahydrolase (rxn00881_c0), EC 3.1.3.25
   H2O + Inositol 1-phosphate -> H+ + Phosphate + L-Inositol  (cytosol)
   Genes: Annotated_BL225C.CDS.9742 or Annotated_BL225C.CDS.13023 or Annotated_BL225C.CDS.13215 or Annotated_BL225C.CDS.6572

3. myo-Inositol 4-phosphate phosphahydrolase (rxn00882_c0), EC 3.1.3.25
   H2O + Inositol 4-phosphate -> H+ + Phosphate + L-Inositol  (cytosol)
   Genes: Annotated_BL225C.CDS.9742 or Annotated_BL225C.CDS.13023 or Annotated_BL225C.CDS.13215 or Annotated_BL225C.CDS.6572

4. 2,4,6/3,5-Pentahydroxycyclohexanone hydro-lyase (rxn02007_c0), EC 4.2.1.44
   2-Inosose -> H2O + DKDI  (cytosol)
   Genes: Annotated_BL225C.CDS.10593 or (Annotated_BL225C.CDS.11387 or Annotated_BL225C.CDS.11449)

5. rxn12147 (rxn12147_c0), EC 3.7.1.-, 3.7.1.22
   H2O + DKDI -> H+ + 5-Deoxy glucuronic acid  (cytosol)
   Genes: Annotated_BL225C.CDS.10594

6. rxn12146 (rxn12146_c0), EC 5.3.1.-
   5-Deoxy glucuronic acid <-> DKH  (cytosol)
   Genes: Annotated_BL225C.CDS.10592